One subsystem of AGORA 1.03 Escherichia coli SE11, a genome-scale metabolic model of Escherichia coli SE11: 27 reactions and 28 genes.

reaction | equation | compartment | EC | gene rule | PMID
3-hydroxycinnamate hydroxylase | 3-hydroxycinnamic acid + H+ + NADH + O2 → 2,3-dihydroxicinnamic acid + H2O + NAD+ | cytosol | 1.14.13.127 | 6666666.59080.peg.506 | -
3-(3-hydroxy-phenyl)propionate hydroxylase | 3-(3-hydroxy-phenyl)propionate + H+ + NADH + O2 → 3-(2,3-Dihydroxyphenyl)propanoate + H2O + NAD+ | cytosol | 1.14.13.127 | 6666666.59080.peg.506 | -
Cinnamate dioxygenase | trans-Cinnamate + H+ + NADH + O2 → cis-3-(3-carboxyethenyl)-3,5-cyclohexadiene-1,2-diol + NAD+ | cytosol | 1.14.12.19 | 6666666.59080.peg.3029 or 6666666.59080.peg.3028 | -
2,3-dihydroxycinnamate dehydrogenase | cis-3-(3-carboxyethenyl)-3,5-cyclohexadiene-1,2-diol + NAD+ → 2,3-dihydroxicinnamic acid + H+ + NADH | cytosol | 1.3.1.87 | 6666666.59080.peg.3031 | -
3-deoxy-D-arabino-heptulosonate 7-phosphate synthetase | D-Erythrose 4-phosphate + H2O + Phosphoenolpyruvate → 2-Dehydro-3-deoxy-D-arabino-heptonate 7-phosphate + phosphate | cytosol | 2.5.1.54 | 6666666.59080.peg.3087 or 6666666.59080.peg.952 or 6666666.59080.peg.1997 | -
3-dehydroquinate synthase | 2-Dehydro-3-deoxy-D-arabino-heptonate 7-phosphate → 3-Dehydroquinate + phosphate | cytosol | 4.2.3.4 | 6666666.59080.peg.3870 | -
3-dehydroquinate dehydratase, irreversible | 3-Dehydroquinate → 3-Dehydroshikimate + H2O | cytosol | 4.2.1.10 | 6666666.59080.peg.1984 | -
shikimate dehydrogenase | 3-Dehydroshikimate + H+ + NADPH ⇌ NADP+ + Shikimate | cytosol | 1.1.1.25, 1.1.1.282 | 6666666.59080.peg.1983 or 6666666.59080.peg.3776 | -
shikimate kinase | ATP + Shikimate → ADP + H+ + Shikimate 5-phosphate | cytosol | 2.7.1.71 | 6666666.59080.peg.3871 or 6666666.59080.peg.544 | -
3-phosphoshikimate 1-carboxyvinyltransferase | Phosphoenolpyruvate + Shikimate 5-phosphate ⇌ 5-O-(1-Carboxyvinyl)-3-phosphoshikimate + phosphate | cytosol | 2.5.1.19 | 6666666.59080.peg.1111 | -
chorismate synthase | 5-O-(1-Carboxyvinyl)-3-phosphoshikimate → chorismate + phosphate | cytosol | 4.2.3.5 | 6666666.59080.peg.2834 | -
chorismate mutase | chorismate → Prephenate | cytosol | 5.4.99.5 | 6666666.59080.peg.3085 or 6666666.59080.peg.3086 | -
L-arogenate:2-oxoglutarate aminotransferase | L-Arogenate + Oxaloacetate ⇌ L-aspartate(1-) + Prephenate | cytosol | - | 6666666.59080.peg.1131 or 6666666.59080.peg.4582 | -
prephenate dehydratase | H+ + Prephenate → CO2 + H2O + keto-phenylpyruvate | cytosol | 4.2.1.51, 4.2.1.91 | 6666666.59080.peg.3085 | -
Phenylalanine Transaminase | 2-Oxoglutarate + L-phenylalanine ⇌ L-glutamate(1-) + keto-phenylpyruvate | cytosol | 2.6.1.1, 2.6.1.5, 2.6.1.57 | 409438.11.peg.2445 | -
Phenylpyruvate:Oxygen Oxidoreductase (Hydroxylating, Decarboxylating) | O2 + keto-phenylpyruvate → 2-Hydroxyphenylacetate + CO2 | cytosol | 1.13.11.27 | 6666666.59080.peg.4746 | -
2-hydroxy-6-ketonona-2,4-dienedioic acid hydrolase | H2O + 2-Hydroxy-6-oxonona-2,4-diene-1,9-dioate → H+ + 2-Oxopent-4-enoate + Succinate | cytosol | 3.7.1.14 | 6666666.59080.peg.508 | -
2-oxopent-4-enoate hydratase | H2O + 2-Oxopent-4-enoate → 4-Hydroxy-2-oxopentanoate | cytosol | 4.2.1.80 | 6666666.59080.peg.509 | -
4-hydroxy-2-oxopentanoate aldolase | 4-Hydroxy-2-oxopentanoate → acetaldehyde + pyruvate | cytosol | 4.1.2, 4.1.2.n4, 4.1.3.39 | 6666666.59080.peg.511 | -
2-hydroxy-6-ketononotrienedioate hydrolase | H2O + 2-hydroxy-6-ketononatrienedioate → Fumarate + H+ + 2-Oxopent-4-enoate | cytosol | 3.7.1.14 | 6666666.59080.peg.508 | -
Melilotate 3-monooxygenase | H+ + Melilotate + NADH + O2 → 3-(2,3-Dihydroxyphenyl)propanoate + H2O + NAD+ | cytosol | - | 6666666.59080.peg.506 | -
Phenylpropanoate Dioxygenase | H+ + NADH + O2 + Phenylpropanoate → cis-3-(3-carboxyethyl)-3,5-cyclohexadiene-1,2-diol + NAD+ | cytosol | 1.14.12.19 | (6666666.59080.peg.3030 and 6666666.59080.peg.3032) or 6666666.59080.peg.3029 or 6666666.59080.peg.3028 | -
2,3-dihydroxyphenylpropionate dehydrogenase | cis-3-(3-carboxyethyl)-3,5-cyclohexadiene-1,2-diol + NAD+ → 3-(2,3-Dihydroxyphenyl)propanoate + H+ + NADH | cytosol | 1.3.1.87 | 6666666.59080.peg.3031 | -
Phenylacetaldehyde:NAD+ Oxidoreductase Phenylalanine Metabolism Styrene Degradation | H2O + NAD+ + phenylacetaldehyde → 2 H+ + NADH + phenylacetate | cytosol | - | 6666666.59080.peg.1625 | -
Phenylacetate Coenzyme A Ligase | ATP + CoA + phenylacetate → AMP + phenylacetyl-CoA(4-) + Diphosphate | cytosol | 6.2.1.30 | 6666666.59080.peg.1639 | -
predicted multicomponent oxygenase/reductase subunit for phenylacetic acid degradation | H2O + O2 + phenylacetyl-CoA(4-) → cis-dihydrodiol derivative of phenylacetyl-CoA | cytosol | - | - | -
Beta-ketoadipyl-CoA thiolase | CoA + cis-dihydrodiol derivative of phenylacetyl-CoA + H2O → Acetyl-CoA + 3-hydroxyadipyl-CoA | cytosol | - | - | -

Subsystem: Phenylalanine metabolism